Vitamin B12 metabolism in Escherichia coli P0298942 3
Subsystem of AGORA2 Escherichia coli P0298942 3, a genome-scale metabolic model of Escherichia coli P0298942 3, version 2.01. It holds 20 reactions and 10 genes.

1. adenosylcobinamide-phosphate synthase (ADCPS1), EC 6.3.1.10
   adenosyl-cobyric acid + 1-Aminopropan-2-ol + ATP => Adenosyl cobinamide + ADP + H+ + phosphate  (cytosol)
   Genes: 1125639.3.1224.peg

2. Adenosyl cobinamide kinase (ADOCBIK), EC 2.7.1.156
   Adenosyl cobinamide + ATP => Adenosyl cobinamide phosphate + ADP + H+  (cytosol)
   Genes: ECP02989423_RS11160

3. Adenosyl cobinamide phosphate guanyltransferase (ACBIPGT), EC 2.7.1.156
   Adenosyl cobinamide phosphate + GTP + H+ => Adenosine-GDP-cobinamide + Diphosphate  (cytosol)
   Genes: 1125639.3.2214_35.peg

4. Adenosylcobalamin 5-phosphate synthase (ADOCBLS), EC 3.1.3.73
   Adenosine-GDP-cobinamide + N1-(alpha-D-ribosyl)-5,6-dimethylbenzimidazole => Adenosylcobalamin + GMP + H+  (cytosol)
   Genes: 1125639.3.2213_37.peg

5. cob(I)alamin adenosyltransferase (CBLAT), EC 2.5.1.17
   ATP + Cob(I)alamin + H+ <=> Adenosylcobalamin + triphosphate(5-)  (cytosol)

6. Cobinamide adenyltransferase (CBIAT), EC 2.5.1.17
   ATP + Cobinamide + H+ <=> Adenosyl cobinamide + triphosphate(5-)  (cytosol)
   Genes: ECP02989423_RS07330

7. Adenosyl cobinamide kinase (GTP) (ADOCBIK2), EC 2.7.1.156
   Adenosyl cobinamide + GTP => Adenosyl cobinamide phosphate + GDP + H+  (cytosol)
   Genes: ECP02989423_RS11160

8. adenosylcobinamide-phosphate synthase (ADCPS2), EC 6.3.1.10
   adenosyl-cobyric acid + D-1-Aminopropan-2-ol O-phosphate + ATP => Adenosyl cobinamide phosphate + ADP + H+ + phosphate  (cytosol)
   Genes: 1125639.3.1224.peg

9. precorrin-4 C11-methyltransferase (CPC4MT), EC 2.1.1.133
   S-Adenosyl-L-methionine + cobalt-precorrin 4 => S-Adenosyl-L-homocysteine + cobalt-precorrin 5 + H+  (cytosol)

10. S adenosyl L methionine precorrin 1 C methyltransferase (P1CM)
   S-Adenosyl-L-methionine + Precorrin 1 <=> S-Adenosyl-L-homocysteine + dihydrosirohydrochlorin  (cytosol)
   Genes: ECP02989423_RS18995

11. S adenosyl L methionine uroporphyrinogen III C methyltransferase (UPP3MT3)
   S-Adenosyl-L-methionine + Uroporphyrinogen III <=> S-Adenosyl-L-homocysteine + H+ + Precorrin 1  (cytosol)
   Genes: ECP02989423_RS18995

12. sirohydrochlorin dehydrogenase (NAD) (SHCHD2), EC 1.3.1.76, 2.1.1.107
   dihydrosirohydrochlorin + NAD+ => H+ + NADH + sirohydrochlorin  (cytosol)
   Genes: 1125639.3.3787_1.peg or 1125639.3.3787_1.peg

13. sirohydrochlorin ferrochelatase (SHCHF), EC 2.1.1.107, 1.3.1.76, 4.99.1.4
   Fe2+ + sirohydrochlorin => 3 H+ + Siroheme  (cytosol)
   Genes: ECP02989423_RS18995

14. precorrin-5 C1-methyltransferase (CPC5MT), EC 2.1.1.-
   S-Adenosyl-L-methionine + cobalt-precorrin 5 + H2O => Acetaldehyde + S-Adenosyl-L-homocysteine + cobalt-precorrin 6 + H+  (cytosol)

15. Oxygen Independent coproporphyrinogen-III oxidase (CPPPGO2), EC 1.3.99.22
   2 S-Adenosyl-L-methionine + Coproporphyrinogen III => 2 CO2 + 2 5-Deoxyadenosine + 2 L-methionine + Protoporphyrinogen IX  (cytosol)
   Genes: ECP02989423_RS21970

16. protoporphyrinogen oxidase (anaerobic) (PPPGO3), EC 1.3.3.4
   3 Fumarate + Protoporphyrinogen IX => Protoporphyrin + 3 Succinate  (cytosol)

17. cob(II)yrinic acid a,c-diamide reductase (CYRDAR), EC 1.16.8.1
   2 Cob(II)yrinate a,c diamide + NADH => 2 Cob(I)yrinate a,c diamide + H+ + NAD+  (cytosol)

18. cob(I)yrinic acid a,c-diamide adenosyltransferase (CYRDAAT), EC 2.5.1.17
   ATP + Cob(I)yrinate a,c diamide + H+ => Adenosyl cobyrinate diamide + triphosphate(5-)  (cytosol)
   Genes: 1125639.3.1456_29.peg

19. L threonine kinase (LTHRK), EC 2.7.1.177
   ATP + L-threonine => ADP + H+ + L-Threonine O-3-phosphate  (cytosol)

20. alpha-ribazole 5-phosphate phosphatase (RZ5PP), EC 3.1.3.-
   N1-(5-Phospho-alpha-D-ribosyl)-5,6-dimethylbenzimidazole + H2O => phosphate + N1-(alpha-D-ribosyl)-5,6-dimethylbenzimidazole  (cytosol)
   Genes: ECP02989423_RS03285